AGORA2 Parabacteroides johnsonii DSM 18315: Biotin metabolism
Organism: Parabacteroides johnsonii DSM 18315
17 reactions and 9 genes.
Reactions are grouped by the subsystem they have in other AGORA2 strains.

1. 8-amino-7-oxononanoate synthase (AOXSr), EC 2.3.1.47
   L-alanine + proton + Pimeloyl-CoA <-> 8-Amino-7-oxononanoate + Carbon dioxide + Coenzyme A  (cytoplasm)

2. adenosylmethionine-8-amino-7-oxononanoate transaminase (AMAOTr), EC 2.6.1.62
   8-Amino-7-oxononanoate + S-Adenosyl-L-methionine <-> S-Adenosyl-4-methylthio-2-oxobutanoate + 7,8-Diaminononanoate  (cytoplasm)
   Genes: 537006.5.2514.peg

3. dethiobiotin synthase (DBTS), EC 6.3.3.3
   ATP + Carbon dioxide + 7,8-Diaminononanoate -> ADP + Dethiobiotin + 3 proton + hydrogenphosphate  (cytoplasm)
   Genes: 537006.5.2518.peg

4. Biotin synthase (BTS4), EC 2.8.1.6
   S-Adenosyl-L-methionine + Dethiobiotin + Sulfur -> Biotin + 5-Deoxyadenosine + proton + L-methionine  (cytoplasm)
   Genes: 537006.5.2513.peg

5. 8-amino-7-oxononanoate synthase (pimeloyl-ACP) (AOXSr2), EC 2.3.1.47
   L-alanine + proton + Pimeloyl-ACP <-> 8-Amino-7-oxononanoate + acyl carrier protein + Carbon dioxide  (cytoplasm)
   Genes: 537006.5.peg.2317 or 537006.5.peg.2515

6. biotin-[acetyl-CoA-carboxylase] ligase, irreversible (BACCLi), EC 6.2.1.11, 6.3.4.9, 6.3.4.10, 6.3.4.11, 6.3.4.15
   Biotinyl-5-AMP + Diphosphate -> ATP + Biotin + proton  (cytoplasm)
   Genes: 537006.5.peg.155

7. biotin-carboxyl-carrier-protein:carbon-dioxide ligase (ADP-forming) (BTNCLi)
   Holocarboxylase (biotin covalent bound to Lys residue of apoC) + ATP + Bicarbonate -> ADP + Carboxybiotin-carboxyl-carrier protein + proton + hydrogenphosphate  (cytoplasm)
   Genes: 537006.5.peg.155 and 537006.5.peg.3709 and 537006.5.peg.3710

8. Malonyl-CoA methyltransferase BioC (MALCOAMT), EC 2.1.1.197
   S-Adenosyl-L-methionine + Malonyl-CoA -> S-Adenosyl-L-homocysteine + Malonyl-CoA methyl ester  (cytoplasm)

9. Malonyl-CoA condensation catalyzed by FabH (MALCOACD)
   proton + Malonyl-[acyl-carrier protein] + Malonyl-CoA methyl ester -> 3-ketoglutaryl-ACP methyl ester + Carbon dioxide + Coenzyme A  (cytoplasm)

10. 3-ketoacyl-ACP-reductase (FabG) (3OAACPR1)
   3-ketoglutaryl-ACP methyl ester + proton + Nicotinamide adenine dinucleotide phosphate - reduced -> 3-hydroxyglutaryl-ACP methyl ester + Nicotinamide adenine dinucleotide phosphate  (cytoplasm)

11. 3-hydroxyacyl-ACP-dehydratase (FabZ) (3HACPR1)
   3-hydroxyglutaryl-ACP methyl ester -> Enoylglutaryl-ACP methyl ester + Water  (cytoplasm)

12. Enoyl-ACP-reductase (FabI) (EACPR1)
   Enoylglutaryl-ACP methyl ester + proton + Nicotinamide adenine dinucleotide phosphate - reduced -> Glutaryl-ACP methyl ester + Nicotinamide adenine dinucleotide phosphate  (cytoplasm)

13. Glutaryl-ACP condensation catalyzed by FabB or FabF (GACPCD)
   Glutaryl-ACP methyl ester + proton + Malonyl-[acyl-carrier protein] -> 3-ketopimeloyl-ACP methyl ester + acyl carrier protein + Carbon dioxide  (cytoplasm)

14. 3-ketoacyl-ACP-reductase (FabG) (3OAACPR2)
   3-ketopimeloyl-ACP methyl ester + proton + Nicotinamide adenine dinucleotide phosphate - reduced -> 3-hydroxypimeloyl-ACP methyl ester + Nicotinamide adenine dinucleotide phosphate  (cytoplasm)

15. 3-hydroxyacyl-ACP-dehydratase (FabZ) (3HACPR2)
   3-hydroxypimeloyl-ACP methyl ester -> Enoylpimeloyl-ACP methyl ester + Water  (cytoplasm)

16. Enoyl-ACP-reductase (FabI) (EACPR2)
   Enoylpimeloyl-ACP methyl ester + proton + Nicotinamide adenine dinucleotide phosphate - reduced -> Nicotinamide adenine dinucleotide phosphate + Pimeloyl-ACP methyl ester  (cytoplasm)

17. Cleavage of ester from pimeloyl-ACP methyl ester (BioH) (PMACPME), EC 3.1.1.85
   Water + Pimeloyl-ACP methyl ester -> proton + methanol + Pimeloyl-ACP  (cytoplasm)
   Genes: 537006.5.2516_7.peg